A KEGG organism pathway
Organism: Burkholderia glumae LMG 2196 = ATCC 33617 (Prokaryotes > Bacteria > Betaproteobacteria > Burkholderia)
The steps and any description are KEGG's general ones. This genome's genes are matched to them by orthology.
Only part of this genome's gene assignments is listed here. (part 1 of 3)

[Reaction sequence 1]
1. Pyruvate <=> (S)-2-Acetolactate. (S)-2-Acetolactate + CO2 <=> 2 Pyruvate (R00226, EC 2.2.1.6). Catalysed by acetolactate synthase I/II/III large subunit: KS03_1007, KS03_3569, KS03_4231, ilvB (KS03_52); acetolactate synthase I/III small subunit: ilvN (KS03_51).
2. (S)-2-Acetolactate <=> 3-Hydroxy-3-methyl-2-oxobutanoic acid (R05071, EC 1.1.1.86). Catalysed by ketol-acid reductoisomerase: ilvC (KS03_50).
3. 3-Hydroxy-3-methyl-2-oxobutanoic acid <=> (R)-2,3-Dihydroxy-3-methylbutanoate. (R)-2,3-Dihydroxy-3-methylbutanoate + NADP+ <=> 3-Hydroxy-3-methyl-2-oxobutanoic acid + NADPH + H+ (R04440, EC 1.1.1.86). Catalysed by ketol-acid reductoisomerase: ilvC.
- Alternative to steps 2-3: (S)-2-Acetolactate => (R)-2,3-Dihydroxy-3-methylbutanoate. (R)-2,3-Dihydroxy-3-methylbutanoate + NADP+ <=> (S)-2-Acetolactate + NADPH + H+ (R04439, EC 1.1.1.86). Catalysed by ketol-acid reductoisomerase: ilvC.
4. (R)-2,3-Dihydroxy-3-methylbutanoate <=> 3-Methyl-2-oxobutanoic acid. (R)-2,3-Dihydroxy-3-methylbutanoate <=> 3-Methyl-2-oxobutanoic acid + H2O (R04441, EC 4.2.1.9). Catalysed by dihydroxy-acid dehydratase: ilvD (KS03_2329), ilvD (KS03_3953).
5. 3-Methyl-2-oxobutanoic acid <=> L-Valine. L-Valine + 2-Oxoglutarate <=> 3-Methyl-2-oxobutanoic acid + L-Glutamate (R01214, EC 2.6.1.42). Catalysed by branched-chain amino acid aminotransferase: ilvE (KS03_2971), ilvE (KS03_3377), KS03_5340, ilvE (KS03_5593).
6. New starting compound: 2-Oxobutanoate <=> (S)-2-Aceto-2-hydroxybutanoate. Pyruvate + 2-Oxobutanoate <=> (S)-2-Aceto-2-hydroxybutanoate + CO2 (R08648, EC 2.2.1.6). Catalysed by acetolactate synthase I/II/III large subunit: KS03_1007, KS03_3569, KS03_4231, ilvB; acetolactate synthase I/III small subunit: ilvN.
7. (S)-2-Aceto-2-hydroxybutanoate <=> (R)-3-Hydroxy-3-methyl-2-oxopentanoate (R05069, EC 1.1.1.86). Catalysed by ketol-acid reductoisomerase: ilvC.
8. (R)-3-Hydroxy-3-methyl-2-oxopentanoate <=> (R)-2,3-Dihydroxy-3-methylpentanoate. (R)-2,3-Dihydroxy-3-methylpentanoate + NADP+ <=> (R)-3-Hydroxy-3-methyl-2-oxopentanoate + NADPH + H+ (R05068, EC 1.1.1.86). Catalysed by ketol-acid reductoisomerase: ilvC.
9. (R)-2,3-Dihydroxy-3-methylpentanoate <=> (S)-3-Methyl-2-oxopentanoic acid. (R)-2,3-Dihydroxy-3-methylpentanoate <=> (S)-3-Methyl-2-oxopentanoic acid + H2O (R05070, EC 4.2.1.9). Catalysed by dihydroxy-acid dehydratase: ilvD.
10. (S)-3-Methyl-2-oxopentanoic acid <=> L-Isoleucine. L-Isoleucine + 2-Oxoglutarate <=> (S)-3-Methyl-2-oxopentanoic acid + L-Glutamate (R02199, EC 2.6.1.42). Catalysed by branched-chain amino acid aminotransferase: ilvE, KS03_5340.

[Reaction sequence 2]
1. L-Glutamate <=> L-Glutamyl-tRNA(Glu). tRNA(Glu) + L-Glutamate + ATP <=> L-Glutamyl-tRNA(Glu) + Diphosphate + AMP (R05578, EC 6.1.1.17). Catalysed by glutamyl-tRNA synthetase: gltX (KS03_2193).
2. L-Glutamyl-tRNA(Glu) <=> (S)-4-Amino-5-oxopentanoate. L-Glutamyl-tRNA(Glu) + NADPH + H+ <=> (S)-4-Amino-5-oxopentanoate + tRNA(Glu) + NADP+ (R04109, EC 1.2.1.70). Catalysed by glutamyl-tRNA reductase: hemA (KS03_1347).
3. (S)-4-Amino-5-oxopentanoate <=> 5-Aminolevulinate. 5-Aminolevulinate <=> (S)-4-Amino-5-oxopentanoate (R02272, EC 5.4.3.8). Catalysed by glutamate-1-semialdehyde 2,1-aminomutase: hemL (KS03_1729).
4. 5-Aminolevulinate <=> Porphobilinogen. 2 5-Aminolevulinate <=> Porphobilinogen + 2 H2O (R00036, EC 4.2.1.24). Catalysed by porphobilinogen synthase: KS03_1232.
5. Porphobilinogen <=> Hydroxymethylbilane. 4 Porphobilinogen + H2O <=> Hydroxymethylbilane + 4 Ammonia (R00084, EC 2.5.1.61). Catalysed by hydroxymethylbilane synthase: hemC (KS03_243).
6. Hydroxymethylbilane <=> Uroporphyrinogen III. Hydroxymethylbilane <=> Uroporphyrinogen III + H2O (R03165, EC 4.2.1.75). Catalysed by uroporphyrinogen III methyltransferase / synthase: KS03_242.
7. Uroporphyrinogen III <=> Coproporphyrinogen III. Uroporphyrinogen III <=> Coproporphyrinogen III + 4 CO2 (R03197, EC 4.1.1.37). Catalysed by uroporphyrinogen decarboxylase: hemE (KS03_992).
8. Coproporphyrinogen III <=> Protoporphyrinogen IX. Coproporphyrinogen III + Oxygen <=> Protoporphyrinogen IX + 2 CO2 + 2 H2O (R03220, EC 1.3.3.3). Catalysed by coproporphyrinogen III oxidase: KS03_82. Alternatively: Coproporphyrinogen III + 2 S-Adenosyl-L-methionine <=> Protoporphyrinogen IX + 2 CO2 + 2 L-Methionine + 2 5'-Deoxyadenosine (R06895, EC 1.3.98.3). Catalysed by oxygen-independent coproporphyrinogen III oxidase: hemN (KS03_1699).
9. Protoporphyrinogen IX => Protoporphyrin. Protoporphyrinogen IX + 3 Acceptor <=> Protoporphyrin + 3 Reduced acceptor (R12605, EC 1.3.99.-). Catalysed by protoporphyrinogen IX oxidase: KS03_1480.
10. Protoporphyrin <=> Heme. Protoporphyrin + Fe2+ <=> Heme + 2 H+ (R00310, EC 4.98.1.1). Catalysed by protoporphyrin/coproporphyrin ferrochelatase: hemH (KS03_1560).

[Reaction sequence 3 (genes listed for only part of it)]
1. 5-Phospho-alpha-D-ribose 1-diphosphate <=> 1-(5-Phospho-D-ribosyl)-ATP. 1-(5-Phospho-D-ribosyl)-ATP + Diphosphate <=> ATP + 5-Phospho-alpha-D-ribose 1-diphosphate (R01071, EC 2.4.2.17). Catalysed by ATP phosphoribosyltransferase: hisG (KS03_1274); ATP phosphoribosyltransferase regulatory subunit: hisZ (KS03_2428).
2. 1-(5-Phospho-D-ribosyl)-ATP <=> Phosphoribosyl-AMP. 1-(5-Phospho-D-ribosyl)-ATP + H2O <=> Phosphoribosyl-AMP + Diphosphate (R04035, EC 3.6.1.31). Catalysed by phosphoribosyl-ATP pyrophosphohydrolase: hisE (KS03_1283).
3. Phosphoribosyl-AMP <=> 5-(5-Phospho-D-ribosylaminoformimino)-1-(5-phosphoribosyl)-imidazole-4-carboxamide. Phosphoribosyl-AMP + H2O <=> 5-(5-Phospho-D-ribosylaminoformimino)-1-(5-phosphoribosyl)-imidazole-4-carboxamide (R04037, EC 3.5.4.19). Catalysed by phosphoribosyl-AMP cyclohydrolase: KS03_1282.
4. 5-(5-Phospho-D-ribosylaminoformimino)-1-(5-phosphoribosyl)-imidazole-4-carboxamide <=> N-(5'-Phospho-D-1'-ribulosylformimino)-5-amino-1-(5''-phospho-D-ribosyl)-4-imidazolecarboxamide (R04640, EC 5.3.1.16). Catalysed by phosphoribosylformimino-5-aminoimidazole carboxamide ribotide isomerase: hisA (KS03_1280).
5. N-(5'-Phospho-D-1'-ribulosylformimino)-5-amino-1-(5''-phospho-D-ribosyl)-4-imidazolecarboxamide <=> D-erythro-1-(Imidazol-4-yl)glycerol 3-phosphate. N-(5'-Phospho-D-1'-ribulosylformimino)-5-amino-1-(5''-phospho-D-ribosyl)-4-imidazolecarboxamide + L-Glutamine <=> D-erythro-1-(Imidazol-4-yl)glycerol 3-phosphate + 1-(5'-Phosphoribosyl)-5-amino-4-imidazolecarboxamide + L-Glutamate (R04558, EC 4.3.2.10). Catalysed by imidazole glycerol-phosphate synthase subunit HisF: hisF (KS03_1281); imidazole glycerol-phosphate synthase subunit HisH: hisH (KS03_1279).
6. D-erythro-1-(Imidazol-4-yl)glycerol 3-phosphate <=> 3-(Imidazol-4-yl)-2-oxopropyl phosphate. D-erythro-1-(Imidazol-4-yl)glycerol 3-phosphate <=> 3-(Imidazol-4-yl)-2-oxopropyl phosphate + H2O (R03457, EC 4.2.1.19). Catalysed by imidazoleglycerol-phosphate dehydratase: KS03_1277.
7. 3-(Imidazol-4-yl)-2-oxopropyl phosphate <=> L-Histidinol phosphate. L-Histidinol phosphate + 2-Oxoglutarate <=> 3-(Imidazol-4-yl)-2-oxopropyl phosphate + L-Glutamate (R03243, EC 2.6.1.9). Catalysed by histidinol-phosphate aminotransferase: hisC (KS03_1276), hisC (KS03_592).
8. L-Histidinol phosphate <=> L-Histidinol. Reaction R03013.
9. L-Histidinol <=> L-Histidinal. L-Histidinol + NAD+ <=> L-Histidinal + NADH + H+ (R03012, EC 1.1.1.23). Catalysed by histidinol dehydrogenase: hisD (KS03_1275).
10. L-Histidinal <=> L-Histidine. L-Histidinal + H2O + NAD+ <=> L-Histidine + NADH + H+ (R01163, EC 1.1.1.23). Catalysed by histidinol dehydrogenase: hisD.

[Reaction sequence 4]
1. Chorismate <=> 4-Hydroxybenzoate. 4-Hydroxybenzoate + Pyruvate <=> Chorismate (R01302, EC 4.1.3.40). Catalysed by chorismate lyase: KS03_125.
2. 4-Hydroxybenzoate + all-trans-Polyprenyl diphosphate <=> 4-Hydroxy-3-polyprenylbenzoate. all-trans-Polyprenyl diphosphate + 4-Hydroxybenzoate <=> 4-Hydroxy-3-polyprenylbenzoate + Diphosphate (R05000, EC 2.5.1.39). Catalysed by 4-hydroxybenzoate polyprenyltransferase: ubiA (KS03_1543).
3. 4-Hydroxy-3-polyprenylbenzoate <=> 2-Polyprenylphenol. 2-Polyprenylphenol + CO2 <=> 4-Hydroxy-3-polyprenylbenzoate (R04985, EC 4.1.1.98). Catalysed by 4-hydroxy-3-polyprenylbenzoate decarboxylase: KS03_1717; flavin prenyltransferase: KS03_1343.
4. 2-Polyprenylphenol <=> 2-Polyprenyl-6-hydroxyphenol. 2-Polyprenylphenol + NADPH + H+ + Oxygen <=> 2-Polyprenyl-6-hydroxyphenol + NADP+ + H2O (R08768, EC 1.14.13.240). Catalysed by 2-polyprenylphenol 6-hydroxylase: KS03_1355.
5. 2-Polyprenyl-6-hydroxyphenol <=> 2-Polyprenyl-6-methoxyphenol. 2-Polyprenyl-6-hydroxyphenol + S-Adenosyl-L-methionine <=> 2-Polyprenyl-6-methoxyphenol + S-Adenosyl-L-homocysteine (R08769, EC 2.1.1.222). Catalysed by 2-polyprenyl-6-hydroxyphenyl methylase / 3-demethylubiquinone-9 3-methyltransferase: ubiG (KS03_1804).
6. 2-Polyprenyl-6-methoxyphenol <=> 2-Methoxy-6-all-trans-polyprenyl-1,4-benzoquinol. 2-Polyprenyl-6-methoxyphenol + Oxygen <=> 2-Methoxy-6-all-trans-polyprenyl-1,4-benzoquinol + H2O (R12658, EC 1.14.13.-). Catalysed by 2-octaprenyl-6-methoxyphenol hydroxylase: KS03_1513.
7. 2-Methoxy-6-all-trans-polyprenyl-1,4-benzoquinol <=> 5-Methoxy-2-methyl-3-(all-trans-polyprenyl)benzene-1,4-diol. S-Adenosyl-L-methionine + 2-Methoxy-6-all-trans-polyprenyl-1,4-benzoquinol <=> S-Adenosyl-L-homocysteine + 5-Methoxy-2-methyl-3-(all-trans-polyprenyl)benzene-1,4-diol (R09737, EC 2.1.1.201). Catalysed by demethylmenaquinone methyltransferase / 2-methoxy-6-polyprenyl-1,4-benzoquinol methylase: KS03_537.
8. 5-Methoxy-2-methyl-3-(all-trans-polyprenyl)benzene-1,4-diol <=> 3-Demethylubiquinol. 5-Methoxy-2-methyl-3-(all-trans-polyprenyl)benzene-1,4-diol + Reduced acceptor + Oxygen <=> 3-Demethylubiquinol + Acceptor + H2O (R12067, EC 1.14.99.60). Catalysed by 3-demethoxyubiquinol 3-hydroxylase: KS03_1383.
9. 3-Demethylubiquinol <=> Ubiquinol. S-Adenosyl-L-methionine + 3-Demethylubiquinol <=> S-Adenosyl-L-homocysteine + Ubiquinol (R12657, EC 2.1.1.64). Catalysed by 2-polyprenyl-6-hydroxyphenyl methylase / 3-demethylubiquinone-9 3-methyltransferase: ubiG.

[Reaction sequence 5]
1. Chorismate <=> 4-Hydroxybenzoate. Reaction R01302 (KS03_125), as in step 1 of reaction sequence 4.
2. 4-Hydroxybenzoate + all-trans-Polyprenyl diphosphate <=> 4-Hydroxy-3-polyprenylbenzoate. Reaction R05000 (ubiA), as in step 2 of reaction sequence 4.
3. 4-Hydroxy-3-polyprenylbenzoate <=> 2-Polyprenylphenol. Reaction R04985 (KS03_1717, KS03_1343), as in step 3 of reaction sequence 4.
4. 2-Polyprenylphenol <=> 2-Polyprenyl-6-hydroxyphenol. 2-Polyprenylphenol + Prephenate + Acceptor <=> 2-Polyprenyl-6-hydroxyphenol + Phenylpyruvate + CO2 + Reduced acceptor (R13439, EC 1.97.1.15). Catalysed by 2-(all-trans-polyprenyl)phenol 6-hydroxylase (prephenate) UbiU: KS03_4161; 2-(all-trans-polyprenyl)phenol 6-hydroxylase (prephenate) UbiV: KS03_4160.
5. 2-Polyprenyl-6-hydroxyphenol <=> 2-Polyprenyl-6-methoxyphenol. Reaction R08769 (ubiG), as in step 5 of reaction sequence 4.
6. 2-Polyprenyl-6-methoxyphenol <=> 2-Methoxy-6-all-trans-polyprenyl-1,4-benzoquinol. 2-Polyprenyl-6-methoxyphenol + Prephenate + Acceptor <=> 2-Methoxy-6-all-trans-polyprenyl-1,4-benzoquinol + Phenylpyruvate + CO2 + Reduced acceptor (R13440, EC 1.97.1.15). Catalysed by 2-(all-trans-polyprenyl)phenol 6-hydroxylase (prephenate) UbiU: KS03_4161; 2-(all-trans-polyprenyl)phenol 6-hydroxylase (prephenate) UbiV: KS03_4160.
7. 2-Methoxy-6-all-trans-polyprenyl-1,4-benzoquinol <=> 5-Methoxy-2-methyl-3-(all-trans-polyprenyl)benzene-1,4-diol. Reaction R09737 (KS03_537), as in step 7 of reaction sequence 4.
8. 5-Methoxy-2-methyl-3-(all-trans-polyprenyl)benzene-1,4-diol <=> 3-Demethylubiquinol. 5-Methoxy-2-methyl-3-(all-trans-polyprenyl)benzene-1,4-diol + Prephenate + Acceptor <=> 3-Demethylubiquinol + Phenylpyruvate + CO2 + Reduced acceptor (R13441, EC 1.97.1.15). Catalysed by 2-(all-trans-polyprenyl)phenol 6-hydroxylase (prephenate) UbiU: KS03_4161; 2-(all-trans-polyprenyl)phenol 6-hydroxylase (prephenate) UbiV: KS03_4160.
9. 3-Demethylubiquinol <=> Ubiquinol. Reaction R12657 (ubiG), as in step 9 of reaction sequence 4.

[Reaction sequence 6]
1. Phosphoenolpyruvate + D-Erythrose 4-phosphate <=> 2-Dehydro-3-deoxy-D-arabino-heptonate 7-phosphate. Phosphoenolpyruvate + D-Erythrose 4-phosphate + H2O <=> 2-Dehydro-3-deoxy-D-arabino-heptonate 7-phosphate + Orthophosphate (R01826, EC 2.5.1.54). Catalysed by 3-deoxy-7-phosphoheptulonate synthase: KS03_1552, KS03_3912, KS03_4776, KS03_4986.
2. 2-Dehydro-3-deoxy-D-arabino-heptonate 7-phosphate <=> 3-Dehydroquinate. 2-Dehydro-3-deoxy-D-arabino-heptonate 7-phosphate <=> 3-Dehydroquinate + Orthophosphate (R03083, EC 4.2.3.4). Catalysed by 3-dehydroquinate synthase: aroB (KS03_1248).
3. 3-Dehydroquinate <=> 3-Dehydroshikimate. 3-Dehydroquinate <=> 3-Dehydroshikimate + H2O (R03084, EC 4.2.1.10). Catalysed by 3-dehydroquinate dehydratase II: aroQ (KS03_1438), aroQ (KS03_5534).
4. 3-Dehydroshikimate <=> Shikimate. Shikimate + NADP+ <=> 3-Dehydroshikimate + NADPH + H+ (R02413, EC 1.1.1.25). Catalysed by shikimate dehydrogenase: aroE (KS03_1444), aroE (KS03_4962).
5. Shikimate <=> Shikimate 3-phosphate. ATP + Shikimate <=> ADP + Shikimate 3-phosphate (R02412, EC 2.7.1.71). Catalysed by shikimate kinase: KS03_1247, KS03_3923.
6. Shikimate 3-phosphate <=> 5-O-(1-Carboxyvinyl)-3-phosphoshikimate. Phosphoenolpyruvate + Shikimate 3-phosphate <=> Orthophosphate + 5-O-(1-Carboxyvinyl)-3-phosphoshikimate (R03460, EC 2.5.1.19). Catalysed by 3-phosphoshikimate 1-carboxyvinyltransferase: aroA (KS03_1811), KS03_5023.
7. 5-O-(1-Carboxyvinyl)-3-phosphoshikimate <=> Chorismate. 5-O-(1-Carboxyvinyl)-3-phosphoshikimate <=> Chorismate + Orthophosphate (R01714, EC 4.2.3.5). Catalysed by chorismate synthase: aroC (KS03_2995).

[Reaction sequence 7]
1. Chorismate <=> Anthranilate. Chorismate + Ammonia <=> Anthranilate + Pyruvate + H2O (R00985, EC 4.1.3.27). Catalysed by anthranilate synthase component I: trpE (KS03_1365), KS03_4778; anthranilate synthase component II: KS03_1363, trpG (KS03_4779). Alternatively: Chorismate + L-Glutamine <=> Anthranilate + Pyruvate + L-Glutamate (R00986, EC 4.1.3.27). Catalysed by anthranilate synthase component I: trpE, KS03_4778; anthranilate synthase component II: KS03_1363, trpG.
2. Anthranilate <=> N-(5-Phospho-D-ribosyl)anthranilate. N-(5-Phospho-D-ribosyl)anthranilate + Diphosphate <=> Anthranilate + 5-Phospho-alpha-D-ribose 1-diphosphate (R01073, EC 2.4.2.18). Catalysed by anthranilate phosphoribosyltransferase: trpD (KS03_1362).
3. N-(5-Phospho-D-ribosyl)anthranilate <=> 1-(2-Carboxyphenylamino)-1-deoxy-D-ribulose 5-phosphate (R03509, EC 5.3.1.24). Catalysed by phosphoribosylanthranilate isomerase: KS03_5075.
4. 1-(2-Carboxyphenylamino)-1-deoxy-D-ribulose 5-phosphate <=> Indoleglycerol phosphate. 1-(2-Carboxyphenylamino)-1-deoxy-D-ribulose 5-phosphate <=> Indoleglycerol phosphate + CO2 + H2O (R03508, EC 4.1.1.48). Catalysed by indole-3-glycerol phosphate synthase: KS03_1361.
5. Indoleglycerol phosphate <=> L-Tryptophan. L-Serine + Indoleglycerol phosphate <=> L-Tryptophan + D-Glyceraldehyde 3-phosphate + H2O (R02722, EC 4.2.1.20). Catalysed by tryptophan synthase alpha chain: trpA (KS03_5072); tryptophan synthase beta chain: trpB (KS03_5074).

[Reaction sequence 8]
1. Acetyl-CoA + Oxaloacetate <=> Citrate. Citrate + CoA <=> Acetyl-CoA + H2O + Oxaloacetate (R00351, EC 2.3.3.1, 2.3.3.5). Catalysed by citrate synthase: gltA (KS03_5088); 2-methylcitrate synthase: KS03_3756.
2. Citrate <=> cis-Aconitate. Citrate <=> cis-Aconitate + H2O (R01325, EC 4.2.1.3). Catalysed by aconitate hydratase: KS03_3991, acnA (KS03_5099); aconitate hydratase 2 / 2-methylisocitrate dehydratase: acnB (KS03_4466).
3. cis-Aconitate <=> Isocitrate. Isocitrate <=> cis-Aconitate + H2O (R01900, EC 4.2.1.3). Catalysed by aconitate hydratase: KS03_3991, acnA; aconitate hydratase 2 / 2-methylisocitrate dehydratase: acnB.
4. Isocitrate <=> Glyoxylate. Isocitrate <=> Succinate + Glyoxylate (R00479, EC 4.1.3.1). Catalysed by isocitrate/methylisocitrate lyase: aceA (KS03_2207).
5. Acetyl-CoA + Glyoxylate <=> (S)-Malate. (S)-Malate + CoA <=> Acetyl-CoA + H2O + Glyoxylate (R00472, EC 2.3.3.9). Catalysed by malate synthase: glcB (KS03_5164).
6. (S)-Malate <=> Oxaloacetate. (S)-Malate + NAD+ <=> Oxaloacetate + NADH + H+ (R00342, EC 1.1.1.37). Catalysed by malate dehydrogenase: mdh (KS03_5095).

[Reaction sequence 9]
1. L-Aspartate <=> 4-Phospho-L-aspartate. ATP + L-Aspartate <=> ADP + 4-Phospho-L-aspartate (R00480, EC 2.7.2.4). Catalysed by aspartate kinase: KS03_3177.
2. 4-Phospho-L-aspartate <=> L-Aspartate 4-semialdehyde. L-Aspartate 4-semialdehyde + Orthophosphate + NADP+ <=> 4-Phospho-L-aspartate + NADPH + H+ (R02291, EC 1.2.1.11). Catalysed by aspartate-semialdehyde dehydrogenase: asd (KS03_5078).
3. L-Aspartate 4-semialdehyde <=> L-Homoserine. L-Homoserine + NAD+ <=> L-Aspartate 4-semialdehyde + NADH + H+ (R01773, EC 1.1.1.3). Catalysed by homoserine dehydrogenase: KS03_2383, KS03_3348. Alternatively: L-Homoserine + NADP+ <=> L-Aspartate 4-semialdehyde + NADPH + H+ (R01775, EC 1.1.1.3). Catalysed by homoserine dehydrogenase: KS03_2383, KS03_3348.
4. L-Homoserine <=> O-Phospho-L-homoserine. ATP + L-Homoserine <=> ADP + O-Phospho-L-homoserine (R01771, EC 2.7.1.39). Catalysed by homoserine kinase type II: thrB (KS03_4322).
5. O-Phospho-L-homoserine <=> L-Threonine. O-Phospho-L-homoserine + H2O <=> L-Threonine + Orthophosphate (R01466, EC 4.2.3.1). Catalysed by threonine synthase: thrC (KS03_2384).

[Reaction sequence 10 (genes listed for only part of it)]
1. L-Valine <=> 3-Methyl-2-oxobutanoic acid. Reaction R01214 (ilvE, KS03_5340), as in step 5 of reaction sequence 1.
2. 3-Methyl-2-oxobutanoic acid <=> 2-Dehydropantoate. 5,10-Methylenetetrahydrofolate + 3-Methyl-2-oxobutanoic acid + H2O <=> Tetrahydrofolate + 2-Dehydropantoate (R01226, EC 2.1.2.11). Catalysed by 3-methyl-2-oxobutanoate hydroxymethyltransferase: panB (KS03_1566).
3. 2-Dehydropantoate <=> (R)-Pantoate. Reaction R02472.
4. New starting compound: L-Aspartate <=> beta-Alanine. L-Aspartate <=> beta-Alanine + CO2 (R00489, EC 4.1.1.11). Catalysed by aspartate 1-decarboxylase: panD (KS03_259).
5. (R)-Pantoate + beta-Alanine <=> Pantothenate. ATP + (R)-Pantoate + beta-Alanine <=> AMP + Diphosphate + Pantothenate (R02473, EC 6.3.2.1). Catalysed by pantoate--beta-alanine ligase: panC (KS03_258).

[Reaction sequence 11]
1. 3-Methyl-2-oxobutanoic acid + Acetyl-CoA <=> alpha-Isopropylmalate. alpha-Isopropylmalate + CoA <=> Acetyl-CoA + 3-Methyl-2-oxobutanoic acid + H2O (R01213, EC 2.3.3.13). Catalysed by 2-isopropylmalate synthase: leuA (KS03_47), leuA (KS03_4902), leuA (KS03_599).
2. alpha-Isopropylmalate <=> (2R,3S)-3-Isopropylmalate. alpha-Isopropylmalate <=> 2-Isopropylmaleate + H2O (R03968, EC 4.2.1.33). Catalysed by 3-isopropylmalate/(R)-2-methylmalate dehydratase large subunit: leuC (KS03_5082); 3-isopropylmalate/(R)-2-methylmalate dehydratase small subunit: leuD (KS03_5080). Then: (2R,3S)-3-Isopropylmalate <=> 2-Isopropylmaleate + H2O (R04001, EC 4.2.1.33). Catalysed by 3-isopropylmalate/(R)-2-methylmalate dehydratase large subunit: leuC; 3-isopropylmalate/(R)-2-methylmalate dehydratase small subunit: leuD.
3. (2R,3S)-3-Isopropylmalate => 4-Methyl-2-oxopentanoate. (2R,3S)-3-Isopropylmalate + NAD+ <=> (2S)-2-Isopropyl-3-oxosuccinate + NADH + H+ (R04426, EC 1.1.1.85). Catalysed by 3-isopropylmalate dehydrogenase: leuB (KS03_5079). Then: 4-Methyl-2-oxopentanoate + CO2 <=> (2S)-2-Isopropyl-3-oxosuccinate (R01652). Non-enzymatic.

[Reaction sequence 12]
1. D-Glucose 1-phosphate <=> dTDP-glucose. dTTP + D-Glucose 1-phosphate <=> Diphosphate + dTDP-glucose (R02328, EC 2.7.7.24). Catalysed by glucose-1-phosphate thymidylyltransferase: rfbA (KS03_1657).
2. dTDP-glucose <=> dTDP-4-oxo-6-deoxy-D-glucose. dTDP-glucose <=> dTDP-4-oxo-6-deoxy-D-glucose + H2O (R06513, EC 4.2.1.46). Catalysed by dTDP-glucose 4,6-dehydratase: rfbB (KS03_1656).
3. dTDP-4-oxo-6-deoxy-D-glucose <=> dTDP-4-dehydro-beta-L-rhamnose (R06514, EC 5.1.3.13). Catalysed by dTDP-4-dehydrorhamnose 3,5-epimerase: rfbC (KS03_1658).
4. dTDP-4-dehydro-beta-L-rhamnose <=> dTDP-L-rhamnose. dTDP-L-rhamnose + NADP+ <=> dTDP-4-dehydro-beta-L-rhamnose + NADPH + H+ (R02777, EC 1.1.1.133). Catalysed by dTDP-4-dehydrorhamnose reductase: rfbD (KS03_1659), mAT2B (KS03_3353).

[Reaction sequence 13]
1. Chorismate <=> Prephenate (R01715, EC 5.4.99.5). Catalysed by chorismate mutase: KS03_1770; chorismate mutase / prephenate dehydratase: pheA (KS03_1809), KS03_3925.
2. Prephenate <=> Phenylpyruvate. Prephenate <=> Phenylpyruvate + H2O + CO2 (R01373, EC 4.2.1.51, 4.2.1.91). Catalysed by cyclohexadienyl dehydratase: KS03_991; chorismate mutase / prephenate dehydratase: pheA, KS03_3925.
3. Phenylpyruvate <=> L-Phenylalanine. L-Phenylalanine + 2-Oxoglutarate <=> Phenylpyruvate + L-Glutamate (R00694, EC 2.6.1.57, 2.6.1.9). Catalysed by histidinol-phosphate aminotransferase: hisC; aromatic-amino-acid transaminase: KS03_3326, KS03_4673.

[Reaction sequence 14 (genes listed for only part of it)]
1. GTP <=> 2,5-Diamino-6-(5-phospho-D-ribosylamino)pyrimidin-4(3H)-one. GTP + 4 H2O <=> Formate + 2,5-Diamino-6-(5-phospho-D-ribosylamino)pyrimidin-4(3H)-one + 2 Orthophosphate (R00425, EC 3.5.4.25). Catalysed by GTP cyclohydrolase II: ribA (KS03_4482), KS03_5277; 3,4-dihydroxy 2-butanone 4-phosphate synthase / GTP cyclohydrolase II: ribB (KS03_1722).
2. 2,5-Diamino-6-(5-phospho-D-ribosylamino)pyrimidin-4(3H)-one <=> 5-Amino-6-(5'-phosphoribosylamino)uracil. 2,5-Diamino-6-(5-phospho-D-ribosylamino)pyrimidin-4(3H)-one + H2O <=> 5-Amino-6-(5'-phosphoribosylamino)uracil + Ammonia (R03459, EC 3.5.4.26). Catalysed by diaminohydroxyphosphoribosylaminopyrimidine deaminase / 5-amino-6-(5-phosphoribosylamino)uracil reductase: ribD (KS03_1728), ribD (KS03_5274).
3. 5-Amino-6-(5'-phosphoribosylamino)uracil <=> 5-Amino-6-(5'-phospho-D-ribitylamino)uracil. 5-Amino-6-(5'-phospho-D-ribitylamino)uracil + NADP+ <=> 5-Amino-6-(5'-phosphoribosylamino)uracil + NADPH + H+ (R03458, EC 1.1.1.193). Catalysed by diaminohydroxyphosphoribosylaminopyrimidine deaminase / 5-amino-6-(5-phosphoribosylamino)uracil reductase: ribD.
4. 5-Amino-6-(5'-phospho-D-ribitylamino)uracil <=> 5-Amino-6-(1-D-ribitylamino)uracil. Reaction R07280.
5. New starting compound: D-Ribulose 5-phosphate <=> L-3,4-Dihydroxybutan-2-one 4-phosphate. D-Ribulose 5-phosphate <=> L-3,4-Dihydroxybutan-2-one 4-phosphate + Formate (R07281, EC 4.1.99.12). Catalysed by 3,4-dihydroxy 2-butanone 4-phosphate synthase / GTP cyclohydrolase II: ribB.
6. 5-Amino-6-(1-D-ribitylamino)uracil + L-3,4-Dihydroxybutan-2-one 4-phosphate <=> 6,7-Dimethyl-8-(D-ribityl)lumazine. 5-Amino-6-(1-D-ribitylamino)uracil + L-3,4-Dihydroxybutan-2-one 4-phosphate <=> 6,7-Dimethyl-8-(D-ribityl)lumazine + 2 H2O + Orthophosphate (R04457, EC 2.5.1.78). Catalysed by 6,7-dimethyl-8-ribityllumazine synthase: ribH (KS03_1721), KS03_4786.
7. 6,7-Dimethyl-8-(D-ribityl)lumazine <=> Riboflavin. 2 6,7-Dimethyl-8-(D-ribityl)lumazine <=> Riboflavin + 5-Amino-6-(1-D-ribitylamino)uracil (R00066, EC 2.5.1.9). Catalysed by riboflavin synthase: ribE (KS03_1727).
8. Riboflavin <=> FMN. ATP + Riboflavin <=> ADP + FMN (R00549, EC 2.7.1.26). Catalysed by riboflavin kinase / FMN adenylyltransferase: ribF (KS03_328).
9. FMN <=> FAD. ATP + FMN <=> Diphosphate + FAD (R00161, EC 2.7.7.2). Catalysed by riboflavin kinase / FMN adenylyltransferase: ribF.

[Reaction sequence 15 (genes listed for only part of it)]
1. D-Glyceraldehyde 3-phosphate + Pyruvate <=> 1-Deoxy-D-xylulose 5-phosphate. Pyruvate + D-Glyceraldehyde 3-phosphate <=> 1-Deoxy-D-xylulose 5-phosphate + CO2 (R05636, EC 2.2.1.7). Catalysed by 1-deoxy-D-xylulose-5-phosphate synthase: dxs (KS03_1988), dxs (KS03_4346).
2. 1-Deoxy-D-xylulose 5-phosphate <=> 2-C-Methyl-D-erythritol 4-phosphate. 2-C-Methyl-D-erythritol 4-phosphate + NADP+ <=> 1-Deoxy-D-xylulose 5-phosphate + NADPH + H+ (R05688, EC 1.1.1.267). Catalysed by 1-deoxy-D-xylulose-5-phosphate reductoisomerase: dxr (KS03_2241).
3. 2-C-Methyl-D-erythritol 4-phosphate <=> 4-(Cytidine 5'-diphospho)-2-C-methyl-D-erythritol. 2-C-Methyl-D-erythritol 4-phosphate + CTP <=> 4-(Cytidine 5'-diphospho)-2-C-methyl-D-erythritol + Diphosphate (R05633, EC 2.7.7.60). Catalysed by 2-C-methyl-D-erythritol 4-phosphate cytidylyltransferase: ispD (KS03_2292).
4. 4-(Cytidine 5'-diphospho)-2-C-methyl-D-erythritol <=> 2-Phospho-4-(cytidine 5'-diphospho)-2-C-methyl-D-erythritol. 4-(Cytidine 5'-diphospho)-2-C-methyl-D-erythritol + ATP <=> 2-Phospho-4-(cytidine 5'-diphospho)-2-C-methyl-D-erythritol + ADP (R05634, EC 2.7.1.148). Catalysed by 4-diphosphocytidyl-2-C-methyl-D-erythritol kinase: ispE (KS03_587).
5. 2-Phospho-4-(cytidine 5'-diphospho)-2-C-methyl-D-erythritol <=> 2-C-Methyl-D-erythritol 2,4-cyclodiphosphate. 2-Phospho-4-(cytidine 5'-diphospho)-2-C-methyl-D-erythritol <=> 2-C-Methyl-D-erythritol 2,4-cyclodiphosphate + CMP (R05637, EC 4.6.1.12). Catalysed by 2-C-methyl-D-erythritol 2,4-cyclodiphosphate synthase: ispF (KS03_2293).
6. 2-C-Methyl-D-erythritol 2,4-cyclodiphosphate <=> 1-Hydroxy-2-methyl-2-butenyl 4-diphosphate. 2-C-Methyl-D-erythritol 2,4-cyclodiphosphate + 2 Reduced ferredoxin <=> 1-Hydroxy-2-methyl-2-butenyl 4-diphosphate + H2O + 2 Oxidized ferredoxin (R08689, EC 1.17.7.1). Catalysed by (E)-4-hydroxy-3-methylbut-2-enyl-diphosphate synthase: ispG (KS03_2418). Alternatively: 1-Hydroxy-2-methyl-2-butenyl 4-diphosphate + H2O + Oxidized flavodoxin <=> 2-C-Methyl-D-erythritol 2,4-cyclodiphosphate + Reduced flavodoxin (R10859, EC 1.17.7.3). Catalysed by (E)-4-hydroxy-3-methylbut-2-enyl-diphosphate synthase: ispG.
7. 1-Hydroxy-2-methyl-2-butenyl 4-diphosphate <=> Isopentenyl diphosphate. 1-Hydroxy-2-methyl-2-butenyl 4-diphosphate + 2 Reduced ferredoxin + 2 H+ <=> Isopentenyl diphosphate + 2 Oxidized ferredoxin + H2O (R05884, EC 1.17.7.4). Catalysed by 4-hydroxy-3-methylbut-2-en-1-yl diphosphate reductase: ispH (KS03_317), ispH (KS03_3700).
8. Isopentenyl diphosphate <=> Dimethylallyl diphosphate. Reaction R01123.

[Reaction sequence 16 (genes listed for only part of it)]
1. L-Aspartate <=> 4-Phospho-L-aspartate. Reaction R00480 (KS03_3177), as in step 1 of reaction sequence 9.
2. 4-Phospho-L-aspartate <=> L-Aspartate 4-semialdehyde. Reaction R02291 (asd), as in step 2 of reaction sequence 9.
3. L-Aspartate 4-semialdehyde <=> (2S,4S)-4-Hydroxy-2,3,4,5-tetrahydrodipicolinate. L-Aspartate 4-semialdehyde + Pyruvate <=> (2S,4S)-4-Hydroxy-2,3,4,5-tetrahydrodipicolinate + H2O (R10147, EC 4.3.3.7). Catalysed by 4-hydroxy-tetrahydrodipicolinate synthase: KS03_3013.
4. (2S,4S)-4-Hydroxy-2,3,4,5-tetrahydrodipicolinate <=> 2,3,4,5-Tetrahydrodipicolinate. 2,3,4,5-Tetrahydrodipicolinate + NAD+ + H2O <=> (2S,4S)-4-Hydroxy-2,3,4,5-tetrahydrodipicolinate + NADH + H+ (R04198, EC 1.17.1.8). Catalysed by 4-hydroxy-tetrahydrodipicolinate reductase: dapB (KS03_1473). Alternatively: 2,3,4,5-Tetrahydrodipicolinate + NADP+ + H2O <=> (2S,4S)-4-Hydroxy-2,3,4,5-tetrahydrodipicolinate + NADPH + H+ (R04199, EC 1.17.1.8). Catalysed by 4-hydroxy-tetrahydrodipicolinate reductase: dapB.
5. 2,3,4,5-Tetrahydrodipicolinate <=> LL-2,6-Diaminoheptanedioate. Reaction R07613.

This pathway is Biosynthesis of secondary metabolites - Burkholderia glumae LMG 2196 = ATCC 33617.
KEGG pathway bgu01110
Class: Pathway map
